Reactions with no subsystem in Lactiplantibacillus plantarum (part 1 of 2)
Subsystem of Lactobacillus plantarum strain RI-506 (Tjmoutinho/Lactobacillus), a genome-scale metabolic model of Lactiplantibacillus plantarum. It holds 278 reactions and 247 genes.

1. N-Acyl-L-aspartate amidohydrolase, EC 3.5.1.15
   H2O + N-Acyl-L-aspartate <-> L-Aspartate + Carboxylic acid  (cytosol)
   Genes: 1590_._370_._peg_._2740

2. aminopeptidase, EC 3.4.13.18
   H2O + gly-asp-L <-> Glycine + L-Aspartate  (cytosol)
   Genes: 1590_._370_._peg_._1192 or 1590_._370_._peg_._840

3. Gly-Phe aminopeptidase, EC 3.4.11.2
   H2O + Gly-Phe <-> Glycine + L-Phenylalanine  (cytosol)
   Genes: 1590_._370_._peg_._1192 or 1590_._370_._peg_._840

4. aminopeptidase, EC 3.4.13.18
   H2O + L-alanylglycine <-> Glycine + L-Alanine  (cytosol)
   Genes: 1590_._370_._peg_._1192 or 1590_._370_._peg_._840

5. Gly-Try aminopeptidase, EC 3.4.11.2
   H2O + Gly-Tyr <-> Glycine + L-Tyrosine  (cytosol)
   Genes: 1590_._370_._peg_._1192 or 1590_._370_._peg_._840

6. aminopeptidase, EC 3.4.13.18
   H2O + Gly-Gln <-> Glycine + L-Glutamine  (cytosol)
   Genes: 1590_._370_._peg_._1192 or 1590_._370_._peg_._840

7. Gly-Cys aminopeptidase, EC 3.4.11.2
   H2O + Gly-Cys <-> Glycine + L-Cysteine  (cytosol)
   Genes: 1590_._370_._peg_._1192 or 1590_._370_._peg_._840

8. methionyl aminopeptidase
   H2O + gly-glu-L <-> L-Glutamate + Glycine  (cytosol)
   Genes: 1590_._370_._peg_._1192 or 1590_._370_._peg_._840

9. 10-Formyltetrahydrofolate:L-glutamate ligase (ADP-forming), EC 6.3.2.12, 6.3.2.17
   ATP + L-Glutamate + 10-Formyltetrahydrofolate -> ADP + Phosphate + H+ + 10-Formyl-THF-L-glutamate  (cytosol)
   Genes: (1590_._370_._peg_._2855 or 1590_._370_._peg_._2972) and (1590_._370_._peg_._2855 or 1590_._370_._peg_._2972)

10. methionyl aminopeptidase
   H2O + ala-L-glu-L <-> L-Glutamate + L-Alanine  (cytosol)
   Genes: 1590_._370_._peg_._1192 or 1590_._370_._peg_._840

11. 4-Hydroxy-L-glutamate:2-oxoglutarate aminotransferase, EC 2.6.1.23
   2-Oxoglutarate + 4-Hydroxy-L-glutamate <-> L-Glutamate + 4-Hydroxy-2-oxoglutarate  (cytosol)
   Genes: 1590_._370_._peg_._1458 or 1590_._370_._peg_._1459 or 1590_._370_._peg_._164 or 1590_._370_._peg_._166 or 1590_._370_._peg_._1945 or 1590_._370_._peg_._708 or 1590_._370_._peg_._942

12. ATP:L-glutamate 1-phosphotransferase, EC 2.7.2.13
   ATP + L-Glutamate + H+ <-> ADP + L-Glutamyl 1-phosphate  (cytosol)
   Genes: 1590_._370_._peg_._1594

13. GramPositiveBiomass auto biomass
   41.2914 ATP + 0.00793966 NAD + 0.00793966 NADP + 0.00793966 CoA + 0.00793966 FAD + 0.00793966 Pyridoxal phosphate + 0.00793966 S-Adenosyl-L-methionine + 0.261005 L-Glutamate + 0.00793966 Heme + 0.00793966 Mn2+ + 0.409331 Glycine + 0.00793966 Zn2+ + 0.267561 L-Alanine + 0.0424026 GTP + 0.323695 L-Lysine + 0.148326 L-Aspartate + 0.00793966 GSH + 0.00793966 Sulfate + 0.193398 L-Arginine + 0.0261242 CTP + 0.261005 L-Glutamine + 0.216753 L-Serine + 0.00793966 TPP + 0.00793966 Cu2+ + 0.113498 L-Methionine + 0.0282247 UTP + 0.00793966 Ca2+ + 0.0544956 L-Tryptophan + 0.176189 L-Phenylalanine + 41.257 H+ + 0.11104 L-Tyrosine + 0.056954 L-Cysteine + 0.00793966 Tetrahydrofolate + 0.00793966 Cl- + 0.34746 L-Leucine + 0.0149962 dATP + 0.00793966 Putrescine + 0.0819482 L-Histidine + 0.161028 L-Proline + 0.148326 L-Asparagine + 0.00793966 Co2+ + 0.307716 L-Valine + 0.186842 L-Threonine + 0.00793966 Calomide + 0.00793966 10-Formyltetrahydrofolate + 0.00793966 K+ + 0.00793966 Riboflavin + 0.0118787 dGTP + 0.00793966 Mg + 0.00793966 Spermidine + 0.270429 L-Isoleucine + 0.00793966 5-Methyltetrahydrofolate + 0.0118787 dCTP + 0.0149962 TTP + 0.00793966 Siroheme + 0.00180606 Bactoprenyl diphosphate + 0.00793966 Fe2+ + 0.00793966 fe3 + 0.00180606 tcam + 0.00793966 ACP + 0.00793966 2-Demethylmenaquinone 8 + 0.00793966 Menaquinone 8 + 0.00858713 phosphatidylethanolamine dioctadecanoyl + 0.00858713 Phosphatidylglycerol dioctadecanoyl + 0.00793966 Ubiquinone-8 + 0.00180606 Peptidoglycan polymer (n subunits) + 0.00180606 glycerol teichoic acid (n=45), linked, unsubstituted + 0.00180606 glycerol teichoic acid (n=45), linked, D-ala substituted + 0.00180606 glycerol teichoic acid (n=45), linked, glucose substituted + 0.00858713 Diisoheptadecanoylphosphatidylethanolamine + 0.00858713 Dianteisoheptadecanoylphosphatidylethanolamine + 0.00858713 Diisoheptadecanoylphosphatidylglycerol + 0.00858713 Dianteisoheptadecanoylphosphatidylglycerol + 0.00180606 Stearoyllipoteichoic acid (n=24), linked, unsubstituted + 0.00180606 Isoheptadecanoyllipoteichoic acid (n=24), linked, unsubstituted + 0.00180606 Anteisoheptadecanoyllipoteichoic acid (n=24), linked, unsubstituted + 0.00180606 Stearoyllipoteichoic acid (n=24), linked, glucose substituted + 0.00180606 Isoheptadecanoyllipoteichoic acid (n=24), linked, glucose substituted + 0.00180606 Anteisoheptadecanoyllipoteichoic acid (n=24), linked, glucose substituted + 0.00180606 Stearoyllipoteichoic acid (n=24), linked, N-acetyl-D-glucosamine + 0.00180606 Isoheptadecanoyllipoteichoic acid (n=24), linked, N-acetyl-D-glucosamine + 0.00180606 Anteisoheptadecanoyllipoteichoic acid (n=24), linked, N-acetyl-D-glucosamine + 0.00180606 Stearoyllipoteichoic acid (n=24), linked, D-alanine substituted + 0.00180606 Isoheptadecanoyllipoteichoic acid (n=24), linked, D-alanine substituted + 0.00180606 Anteisoheptadecanoyllipoteichoic acid (n=24), linked, D-alanine substituted + 0.00858713 Stearoylcardiolipin (B. subtilis) + 0.00858713 Isoheptadecanoylcardiolipin (B. subtilis) + 0.00858713 Anteisoheptadecanoylcardiolipin (B. subtilis) + Protein biosynthesis + DNA replication + RNA transcription -> 45.354 H2O + 41.257 ADP + 41.2491 Phosphate + 0.184896 PPi + 0.00793966 Dimethylbenzimidazole + 0.00793966 Cobinamide + Biomass + 0.00793966 apo-ACP + 0.00722423 Peptidoglycan polymer (n-1 subunits)  (cytosol)

14. Teichoic acid (glucose substituted) export, EC 3.6.3.40
   Prenol-45n teichoic acid-glucose substituted + Peptidoglycan polymer (n-1 subunits) <-> H+ + Undecaprenylphosphate + glycerol teichoic acid (n=45), linked, glucose substituted  (cytosol)
   Genes: 1590_._370_._peg_._1277 and 1590_._370_._peg_._1278

15. Teichoic acid (unsubstituted) export, EC 3.6.3.40
   Prenol-45n teichoic acid + Peptidoglycan polymer (n-1 subunits) <-> H+ + Undecaprenylphosphate + glycerol teichoic acid (n=45), linked, unsubstituted  (cytosol)
   Genes: 1590_._370_._peg_._1277 and 1590_._370_._peg_._1278

16. Teichoic acid (D-alanine substituted) export, EC 3.6.3.40
   Prenol-45n teichoic acid-alanine substituted + Peptidoglycan polymer (n-1 subunits) <-> H+ + Undecaprenylphosphate + glycerol teichoic acid (n=45), linked, D-ala substituted  (cytosol)
   Genes: 1590_._370_._peg_._1277 and 1590_._370_._peg_._1278

17. Peptidoglycan subunit synthesis
   Undecaprenyl-diphospho-N-acetylmuramoyl--N-acetylglucosamine-L-ala-D-glu-meso-2-6-diaminopimeloyl-D-ala-D-ala + Peptidoglycan polymer (n-1 subunits) <-> Bactoprenyl diphosphate + Peptidoglycan polymer (n subunits)  (cytosol)
   Genes: 1590_._370_._peg_._161 or 1590_._370_._peg_._697

18. methionyl aminopeptidase
   H2O + ala-L-Thr-L <-> L-Alanine + L-Threonine  (cytosol)
   Genes: 1590_._370_._peg_._1192 or 1590_._370_._peg_._840

19. aminopeptidase, EC 3.4.13.18
   H2O + Ala-Gln <-> L-Alanine + L-Glutamine  (cytosol)
   Genes: 1590_._370_._peg_._1192 or 1590_._370_._peg_._840

20. aminopeptidase, EC 3.4.13.18
   H2O + ala-L-asp-L <-> L-Alanine + L-Aspartate  (cytosol)
   Genes: 1590_._370_._peg_._1192 or 1590_._370_._peg_._840

21. aminopeptidase, EC 3.4.13.18
   H2O + Ala-His <-> L-Alanine + L-Histidine  (cytosol)
   Genes: 1590_._370_._peg_._1192 or 1590_._370_._peg_._840

22. methionyl aminopeptidase
   H2O + H+ + met-L-ala-L <-> L-Alanine + L-Methionine  (cytosol)
   Genes: 1590_._370_._peg_._1192 or 1590_._370_._peg_._840

23. aminopeptidase, EC 3.4.13.18
   H2O + Gly-Met <-> Glycine + L-Methionine  (cytosol)
   Genes: 1590_._370_._peg_._1192 or 1590_._370_._peg_._840

24. Gly-Leu aminopeptidase, EC 3.4.11.2
   H2O + Gly-Leu <-> Glycine + L-Leucine  (cytosol)
   Genes: 1590_._370_._peg_._1192 or 1590_._370_._peg_._840

25. Glycodeoxycholate amidohydrolase, EC 3.5.1.24
   H2O + Glycodeoxycholate <-> Glycine + Deoxycholate  (cytosol)
   Genes: 1590_._370_._peg_._2534

26. methionyl aminopeptidase
   H2O + gly-asn-L <-> Glycine + L-Asparagine  (cytosol)
   Genes: 1590_._370_._peg_._1192 or 1590_._370_._peg_._840

27. Taurodeoxycholate amidohydrolase, EC 3.5.1.24
   H2O + Taurodeoxycholate <-> Taurine + Deoxycholate  (cytosol)
   Genes: 1590_._370_._peg_._2534

28. L-Histidinol:NAD+ oxidoreductase, EC 1.1.1.23
   H2O + 2 NAD + L-Histidinol <-> 2 NADH + 3 H+ + L-Histidine  (cytosol)
   Genes: 1590_._370_._peg_._2469

29. thiazole phosphate synthesis
   ATP + L-Tyrosine + L-Cysteine + 1-deoxy-D-xylulose5-phosphate -> H2O + CO2 + PPi + AMP + L-Alanine + 2 H+ + 4-Methyl-5--2-phosphoethyl-thiazole + 4-Hydroxy-benzylalcohol  (cytosol)
   Genes: 1590_._370_._peg_._1390

30. O-Succinyl-L-homoserine succinate-lyase (adding cysteine), EC 2.5.1.48
   Succinate + H+ + Cystathionine <-> L-Cysteine + O-Succinyl-L-homoserine  (cytosol)
   Genes: 1590_._370_._peg_._1423

31. O-Acylcarnitine acylhydrolase, EC 3.1.1.28
   H2O + O-Acylcarnitine <-> Carboxylic acid + H+ + Carnitine  (cytosol)
   Genes: 1590_._370_._peg_._1359

32. rxn07056, EC 3.5.1.1, 3.5.1.12, 3.5.1.19
   H2O + Amide <-> NH3 + Carboxylic acid  (cytosol)
   Genes: 1590_._370_._peg_._2122 or 1590_._370_._peg_._2458 or 1590_._370_._peg_._2661

33. palmitoyl-lipoteichoic acid synthesis (n=24), linked, glucose substituted, EC 2.4.1.52
   24 UDP-glucose + Palmitoyllipoteichoic acid (n=24), linked, unsubstituted <-> 24 UDP + Palmitoyllipoteichoic acid (n=24), linked, glucose substituted  (cytosol)
   Genes: 1590_._370_._peg_._1867 or 1590_._370_._peg_._1868 or 1590_._370_._peg_._1869 or 1590_._370_._peg_._1874

34. [Acyl-carrier-protein] acetyltransferase
   CoA + Myristoyl-ACP <-> Myristoyl-CoA + ACP  (cytosol)
   Genes: 1590_._370_._peg_._3389 or 1590_._370_._peg_._769

35. stearyl-ACP:[acyl-carrier-protein] transferase, EC 2.3.1.3
   CoA + H+ + Octodecanoyl-ACP <-> strcoa + ACP  (cytosol)
   Genes: 1590_._370_._peg_._3389 or 1590_._370_._peg_._769

36. 13-methyl-tetra-decanoyl-ACP:[acyl-carrier-protein] transferase, EC 2.3.1.0
   CoA + 2 H+ + 13-methyl-tetra-decanoyl-ACP <-> fa3coa + ACP  (cytosol)
   Genes: 1590_._370_._peg_._3389 or 1590_._370_._peg_._769

37. 2-methylbutanoyl-CoA:[acyl-carrier-protein] transferase, EC 2.3.1.0
   2-Methylbutyryl-CoA + ACP <-> CoA + H+ + 2-methylbutyryl-ACP  (cytosol)
   Genes: 1590_._370_._peg_._3389 or 1590_._370_._peg_._769

38. 4-methyl-3-oxo-hexanoyl-ACP:malonyl-[acyl-carrier-protein] C-acyltransferase (decarboxylating), EC 2.3.1.0
   Malonyl-acyl-carrierprotein- + 2-methylbutyryl-ACP -> CO2 + ACP + 4-methyl-3-oxo-hexanoyl-ACP  (cytosol)
   Genes: (1590_._370_._peg_._1021 or 1590_._370_._peg_._771) and 1590_._370_._peg_._767

39. 2-methylpropionyl-CoA:[acyl-carrier-protein] transferase, EC 2.3.1.0
   Isobutyryl-CoA + ACP <-> CoA + H+ + isobutyryl-ACP  (cytosol)
   Genes: 1590_._370_._peg_._3389 or 1590_._370_._peg_._769

40. 2-methylpropionyl-ACP:malonyl-[acyl-carrier-protein] C-acyltransferase (decarboxylating), EC 2.3.1.0
   Malonyl-acyl-carrierprotein- + isobutyryl-ACP -> CO2 + ACP + 4-methyl-3-oxo-pentanoyl-ACP  (cytosol)
   Genes: (1590_._370_._peg_._1021 or 1590_._370_._peg_._771) and 1590_._370_._peg_._767

41. 14-methyl-hexa-decanoyl-ACP:[acyl-carrier-protein] transferase, EC 2.3.1.0
   CoA + 2 H+ + 14-methyl-hexa-decanoyl-ACP <-> fa12coa + ACP  (cytosol)
   Genes: 1590_._370_._peg_._3389 or 1590_._370_._peg_._769

42. anteisoheptadecanoyl-glycerol-3-phosphate O-acyltransferase, EC 2.3.1.15
   Glycerol-3-phosphate + fa12coa -> CoA + 1-anteisoheptadecanoyl-sn-glycerol 3-phosphate  (cytosol)

43. anteisoheptadecanoyl-1-acylglycerol-3-phosphate O-acyltransferase, EC 2.3.1.51
   fa12coa + 1-anteisoheptadecanoyl-sn-glycerol 3-phosphate -> CoA + H+ + 1,2-dianteisoheptadecanoyl-sn-glycerol 3-phosphate  (cytosol)

44. anteisoheptadecanoyl-phosphatidate cytidylyltransferase, EC 2.7.7.41
   CTP + 1,2-dianteisoheptadecanoyl-sn-glycerol 3-phosphate <-> PPi + H+ + CDP-1,2-dianteisoheptadecanoylglycerol  (cytosol)
   Genes: 1590_._370_._peg_._2574

45. anteisoheptadecanoyl-CDPdiacylglycerol:sn-glycerol-3-phosphate 3-phosphatidyltransferase, EC 2.7.8.5
   Glycerol-3-phosphate + CDP-1,2-dianteisoheptadecanoylglycerol <-> CMP + Dianteisoheptadecanoylphosphatidylglycerophosphate  (cytosol)
   Genes: 1590_._370_._peg_._2404

46. anteisoheptadecanoyl-Phosphatidylglycerophosphate phosphohydrolase, EC 3.1.3.27
   H2O + Dianteisoheptadecanoylphosphatidylglycerophosphate -> Phosphate + H+ + Dianteisoheptadecanoylphosphatidylglycerol  (cytosol)

47. anteisoheptadecanoyl-cardiolipin synthase
   2 Dianteisoheptadecanoylphosphatidylglycerol -> Glycerol + Anteisoheptadecanoylcardiolipin (B. subtilis)  (cytosol)

48. Glycerophosphodiester phosphodiesterase (Glycerophosphoglycerol), EC 3.1.4.46
   H2O + Glycerophosphoglycerol <-> H+ + Glycerol-3-phosphate + Glycerol  (cytosol)
   Genes: 1590_._370_._peg_._1853 or 1590_._370_._peg_._2038 or 1590_._370_._peg_._2450

49. isopentadecanoyl-CDPdiacylglycerol:sn-glycerol-3-phosphate 3-phosphatidyltransferase, EC 2.7.8.5
   Glycerol-3-phosphate + CDP-1,2-diisopentadecanoylglycerol <-> CMP + Diisopentadecanoylphosphatidylglycerophosphate  (cytosol)
   Genes: 1590_._370_._peg_._2404

50. anteisopentadecanoyl-CDPdiacylglycerol:sn-glycerol-3-phosphate 3-phosphatidyltransferase, EC 2.7.8.5
   Glycerol-3-phosphate + CDP-1,2-dianteisopentadecanoylglycerol <-> CMP + Dianteisopentadecanoylphosphatidylglycerophosphate  (cytosol)
   Genes: 1590_._370_._peg_._2404

51. Phosphatidylglycerol synthase (n-C16:0), EC 2.7.8.5
   Glycerol-3-phosphate + CDP-1,2-dihexadecanoylglycerol <-> CMP + Phosphatidylglycerophosphate dihexadecanoyl  (cytosol)
   Genes: 1590_._370_._peg_._2404

52. Phosphatidylglycerol synthase (n-C18:1), EC 2.7.8.5
   Glycerol-3-phosphate + CDP-1,2-dioctadec-11-enoylglycerol <-> CMP + Phosphatidylglycerophosphate dioctadec-11-enoyl  (cytosol)
   Genes: 1590_._370_._peg_._2404

53. isohexadecanoyl-CDPdiacylglycerol:sn-glycerol-3-phosphate 3-phosphatidyltransferase, EC 2.7.8.5
   Glycerol-3-phosphate + CDP-1,2-diisohexadecanoylglycerol <-> CMP + Diisohexadecanoylphosphatidylglycerophosphate  (cytosol)
   Genes: 1590_._370_._peg_._2404

54. Phosphatidylglycerol synthase (n-C18:0), EC 2.7.8.5
   Glycerol-3-phosphate + CDP-1,2-dioctadecanoylglycerol <-> CMP + Phosphatidylglycerophosphate dioctadecanoyl  (cytosol)
   Genes: 1590_._370_._peg_._2404

55. Phosphatidylglycerol synthase (n-C14:1), EC 2.7.8.5
   Glycerol-3-phosphate + CDP-1,2-ditetradec-7-enoylglycerol <-> CMP + Phosphatidylglycerophosphate ditetradec-7-enoyl  (cytosol)
   Genes: 1590_._370_._peg_._2404

56. Phosphatidylglycerol synthase (n-C14:0), EC 2.7.8.5
   Glycerol-3-phosphate + CDP-1,2-ditetradecanoylglycerol <-> CMP + Phosphatidylglycerophosphate ditetradecanoyl  (cytosol)
   Genes: 1590_._370_._peg_._2404

57. isoheptadecanoyl-CDPdiacylglycerol:sn-glycerol-3-phosphate 3-phosphatidyltransferase, EC 2.7.8.5
   Glycerol-3-phosphate + CDP-1,2-diisoheptadecanoylglycerol <-> CMP + Diisoheptadecanoylphosphatidylglycerophosphate  (cytosol)
   Genes: 1590_._370_._peg_._2404

58. isoheptadecanoyl-Phosphatidylglycerophosphate phosphohydrolase, EC 3.1.3.27
   H2O + Diisoheptadecanoylphosphatidylglycerophosphate -> Phosphate + H+ + Diisoheptadecanoylphosphatidylglycerol  (cytosol)

59. isoheptadecanoyl-cardiolipin synthase
   2 Diisoheptadecanoylphosphatidylglycerol -> Glycerol + Isoheptadecanoylcardiolipin (B. subtilis)  (cytosol)

60. isotetradecanoyl-CDPdiacylglycerol:sn-glycerol-3-phosphate 3-phosphatidyltransferase, EC 2.7.8.5
   Glycerol-3-phosphate + CDP-1,2-diisotetradecanoylglycerol <-> CMP + Diisotetradecanoylphosphatidylglycerophosphate  (cytosol)
   Genes: 1590_._370_._peg_._2404

61. Phosphatidylglycerol synthase (n-C12:0), EC 2.7.8.5
   Glycerol-3-phosphate + CDP-1,2-didodecanoylglycerol <-> CMP + Phosphatidylglycerophosphate didodecanoyl  (cytosol)
   Genes: 1590_._370_._peg_._2404

62. Phosphatidylglycerol synthase (n-C16:1), EC 2.7.8.5
   Glycerol-3-phosphate + CDP-1,2-dihexadec-9-enoylglycerol <-> CMP + Phosphatidylglycerophosphate dihexadec-9-enoyl  (cytosol)
   Genes: 1590_._370_._peg_._2404

63. isoheptadecanoyl-glycerol-3-phosphate O-acyltransferase, EC 2.3.1.15
   Glycerol-3-phosphate + fa11coa -> CoA + 1-isoheptadecanoyl-sn-glycerol 3-phosphate  (cytosol)

64. isoheptadecanoyl-1-acylglycerol-3-phosphate O-acyltransferase, EC 2.3.1.51
   fa11coa + 1-isoheptadecanoyl-sn-glycerol 3-phosphate -> CoA + H+ + 1,2-diisoheptadecanoyl-sn-glycerol 3-phosphate  (cytosol)

65. isoheptadecanoyl-phosphatidate cytidylyltransferase, EC 2.7.7.41
   CTP + 1,2-diisoheptadecanoyl-sn-glycerol 3-phosphate <-> PPi + H+ + CDP-1,2-diisoheptadecanoylglycerol  (cytosol)
   Genes: 1590_._370_._peg_._2574

66. isoheptadecanoyl-CDPdiacylglycerol-serine O-phosphatidyltransferase, EC 2.7.8.8
   L-Serine + CDP-1,2-diisoheptadecanoylglycerol -> CMP + 2 H+ + Diisoheptadecanoylphosphatidylserine  (cytosol)

67. isoheptadecanoyl-phosphatidylserine decarboxylase, EC 4.1.1.65
   2 H+ + Diisoheptadecanoylphosphatidylserine -> CO2 + Diisoheptadecanoylphosphatidylethanolamine  (cytosol)

68. isoheptadecanoyl-Diacylglycerol kinase, EC 2.7.1.107
   ADP + 1,2-diisoheptadecanoyl-sn-glycerol 3-phosphate -> ATP + 1,2-Diisoheptadecanoyl-sn-glycerol  (cytosol)

69. isoheptadecanoyl-UDP-glucosyltransferase (monoglucosyl)
   UDP-glucose + 1,2-Diisoheptadecanoyl-sn-glycerol -> UDP + Monoglucosyl-1,2 diisoheptadecanoylglycerol  (cytosol)

70. isoheptadecanoyl-UDP-glucosyltransferase (diglucosyl)
   UDP-glucose + Monoglucosyl-1,2 diisoheptadecanoylglycerol -> UDP + Diglucosyl-1,2 diisoheptadecanoylglycerol  (cytosol)

71. isoheptadecanoyl-lipoteichoic acid synthesis (n=24), linked, unsubstituted, EC 2.7.8.12
   24 CDPglycerol + Diglucosyl-1,2 diisoheptadecanoylglycerol -> 24 CMP + 24 H+ + Isoheptadecanoyllipoteichoic acid (n=24), linked, unsubstituted  (cytosol)

72. isoheptadecanoyl-lipoteichoic acid synthesis (n=24), linked, glucose substituted, EC 2.4.1.52
   24 UDP-glucose + Isoheptadecanoyllipoteichoic acid (n=24), linked, unsubstituted <-> 24 UDP + Isoheptadecanoyllipoteichoic acid (n=24), linked, glucose substituted  (cytosol)
   Genes: 1590_._370_._peg_._1867 or 1590_._370_._peg_._1868 or 1590_._370_._peg_._1869 or 1590_._370_._peg_._1874

73. isoheptadecanoyl-lipoteichoic acid synthesis (n=24), unlinked, D-alanine substituted
   24 ATP + 24 D-Alanine + Isoheptadecanoyllipoteichoic acid (n=24), linked, unsubstituted -> 24 PPi + 24 AMP + 48 H+ + Isoheptadecanoyllipoteichoic acid (n=24), linked, D-alanine substituted  (cytosol)
   Genes: 1590_._370_._peg_._2546

74. isoheptadecanoyl-lipoteichoic acid synthesis (n=24), linked, N-acetylglucosamine substituted, EC 2.7.8.-
   24 UDP-N-acetylglucosamine + Isoheptadecanoyllipoteichoic acid (n=24), linked, unsubstituted -> 24 UDP + Isoheptadecanoyllipoteichoic acid (n=24), linked, N-acetyl-D-glucosamine  (cytosol)

75. Lysophospholipase L1 (2-acylglycerophosphotidate, n-C18:0) (periplasm), EC 3.1.1.5
   H+ + Glycerol-3-phosphate + ocdca -> H2O + 1-octadecanoyl-sn-glycerol 3-phosphate  (cytosol)

76. Phospholipase A2 (phosphatidate, n-C18:0) (periplasm), EC 3.1.1.4
   2 H+ + ocdca + 1-octadecanoyl-sn-glycerol 3-phosphate -> H2O + 1,2-dioctadecanoyl-sn-glycerol 3-phosphate  (cytosol)

77. CDP-diacylglycerol synthetase (n-C18:0), EC 2.7.7.41
   CTP + 1,2-dioctadecanoyl-sn-glycerol 3-phosphate <-> PPi + H+ + CDP-1,2-dioctadecanoylglycerol  (cytosol)
   Genes: 1590_._370_._peg_._2574

78. diacylglycerol kinase (n-C18:0), EC 2.7.1.107
   ADP + 1,2-dioctadecanoyl-sn-glycerol 3-phosphate -> ATP + 1,2-Diacyl-sn-glycerol dioctadecanoyl  (cytosol)

79. stearoyl-UDP-glucosyltransferase (monoglucosyl)
   UDP-glucose + 1,2-Diacyl-sn-glycerol dioctadecanoyl -> UDP + Monoglucosyl-1,2 distearoylglycerol  (cytosol)

80. stearoyl-UDP-glucosyltransferase (diglucosyl)
   UDP-glucose + Monoglucosyl-1,2 distearoylglycerol -> UDP + Diglucosyl-1,2 distearoylglycerol  (cytosol)

81. stearoyl-lipoteichoic acid synthesis (n=24), linked, unsubstituted, EC 2.7.8.12
   24 CDPglycerol + Diglucosyl-1,2 distearoylglycerol -> 24 CMP + 24 H+ + Stearoyllipoteichoic acid (n=24), linked, unsubstituted  (cytosol)

82. stearoyl-lipoteichoic acid synthesis (n=24), linked, glucose substituted, EC 2.4.1.52
   24 UDP-glucose + Stearoyllipoteichoic acid (n=24), linked, unsubstituted <-> 24 UDP + Stearoyllipoteichoic acid (n=24), linked, glucose substituted  (cytosol)
   Genes: 1590_._370_._peg_._1867 or 1590_._370_._peg_._1868 or 1590_._370_._peg_._1869 or 1590_._370_._peg_._1874

83. stearoyl-lipoteichoic acid synthesis (n=24), unlinked, D-alanine substituted
   24 ATP + 24 D-Alanine + Stearoyllipoteichoic acid (n=24), linked, unsubstituted -> 24 PPi + 24 AMP + 48 H+ + Stearoyllipoteichoic acid (n=24), linked, D-alanine substituted  (cytosol)
   Genes: 1590_._370_._peg_._2546

84. stearoyl-lipoteichoic acid synthesis (n=24), linked, N-acetylglucosamine substituted, EC 2.7.8.-
   24 UDP-N-acetylglucosamine + Stearoyllipoteichoic acid (n=24), linked, unsubstituted -> 24 UDP + Stearoyllipoteichoic acid (n=24), linked, N-acetyl-D-glucosamine  (cytosol)

85. anteisoheptadecanoyl-CDPdiacylglycerol-serine O-phosphatidyltransferase, EC 2.7.8.8
   L-Serine + CDP-1,2-dianteisoheptadecanoylglycerol -> CMP + 2 H+ + Dianteisoheptadecanoylphosphatidylserine  (cytosol)

86. anteisoheptadecanoyl-phosphatidylserine decarboxylase, EC 4.1.1.65
   2 H+ + Dianteisoheptadecanoylphosphatidylserine -> CO2 + Dianteisoheptadecanoylphosphatidylethanolamine  (cytosol)

87. anteisoheptadecanoyl-Diacylglycerol kinase, EC 2.7.1.107
   ADP + 1,2-dianteisoheptadecanoyl-sn-glycerol 3-phosphate -> ATP + 1,2-Dianteisoheptadecanoyl-sn-glycerol  (cytosol)

88. anteisoheptadecanoyl-UDP-glucosyltransferase (monoglucosyl)
   UDP-glucose + 1,2-Dianteisoheptadecanoyl-sn-glycerol -> UDP + Monoglucosyl-1,2 dianteisoheptadecanoylglycerol  (cytosol)

89. anteisoheptadecanoyl-UDP-glucosyltransferase (diglucosyl)
   UDP-glucose + Monoglucosyl-1,2 dianteisoheptadecanoylglycerol -> UDP + Diglucosyl-1,2 dianteisoheptadecanoylglycerol  (cytosol)

90. anteisoheptadecanoyl-lipoteichoic acid synthesis (n=24), linked, unsubstituted, EC 2.7.8.12
   24 CDPglycerol + Diglucosyl-1,2 dianteisoheptadecanoylglycerol -> 24 CMP + 24 H+ + Anteisoheptadecanoyllipoteichoic acid (n=24), linked, unsubstituted  (cytosol)

91. anteisoheptadecanoyl-lipoteichoic acid synthesis (n=24), linked, glucose substituted, EC 2.4.1.52
   24 UDP-glucose + Anteisoheptadecanoyllipoteichoic acid (n=24), linked, unsubstituted <-> 24 UDP + Anteisoheptadecanoyllipoteichoic acid (n=24), linked, glucose substituted  (cytosol)
   Genes: 1590_._370_._peg_._1867 or 1590_._370_._peg_._1868 or 1590_._370_._peg_._1869 or 1590_._370_._peg_._1874

92. anteisoheptadecanoyl-lipoteichoic acid synthesis (n=24), unlinked, D-alanine substituted
   24 ATP + 24 D-Alanine + Anteisoheptadecanoyllipoteichoic acid (n=24), linked, unsubstituted -> 24 PPi + 24 AMP + 48 H+ + Anteisoheptadecanoyllipoteichoic acid (n=24), linked, D-alanine substituted  (cytosol)
   Genes: 1590_._370_._peg_._2546

93. anteisoheptadecanoyl-lipoteichoic acid synthesis (n=24), linked, N-acetylglucosamine substituted, EC 2.7.8.-
   24 UDP-N-acetylglucosamine + Anteisoheptadecanoyllipoteichoic acid (n=24), linked, unsubstituted -> 24 UDP + Anteisoheptadecanoyllipoteichoic acid (n=24), linked, N-acetyl-D-glucosamine  (cytosol)

94. 12-methyl-tetra-decanoyl-ACP:[acyl-carrier-protein] transferase, EC 2.3.1.0
   CoA + 2 H+ + 12-methyl-tetra-decanoyl-ACP <-> fa4coa + ACP  (cytosol)
   Genes: 1590_._370_._peg_._3389 or 1590_._370_._peg_._769

95. 12-methyl-tridecanoyl-ACP:[acyl-carrier-protein] transferase, EC 2.3.1.0
   CoA + 2 H+ + 12-methyl-tridecanoyl-ACP <-> fa1coa + ACP  (cytosol)
   Genes: 1590_._370_._peg_._3389 or 1590_._370_._peg_._769

96. 15-methyl-hexa-decanoyl-ACP:[acyl-carrier-protein] transferase, EC 2.3.1.0
   CoA + 2 H+ + 15-methyl-hexa-decanoyl-ACP <-> fa11coa + ACP  (cytosol)
   Genes: 1590_._370_._peg_._3389 or 1590_._370_._peg_._769

97. 14-methyl-pentadecanoyl-ACP:[acyl-carrier-protein] transferase, EC 2.3.1.0
   CoA + 2 H+ + 14-methyl-pentadecanoyl-ACP <-> fa6coa + ACP  (cytosol)
   Genes: 1590_._370_._peg_._3389 or 1590_._370_._peg_._769

98. 3-methylbutanoyl-CoA:[acyl-carrier-protein] transferase, EC 2.3.1.0
   Isovaleryl-CoA + ACP <-> CoA + H+ + isovaleryl-ACP  (cytosol)
   Genes: 1590_._370_._peg_._3389 or 1590_._370_._peg_._769

99. 3-methylbutanoyl-ACP:malonyl-[acyl-carrier-protein] C-acyltransferase (decarboxylating), EC 2.3.1.0
   Malonyl-acyl-carrierprotein- + isovaleryl-ACP -> CO2 + ACP + 5-methyl-3-oxo-hexanoyl-ACP  (cytosol)
   Genes: (1590_._370_._peg_._1021 or 1590_._370_._peg_._771) and 1590_._370_._peg_._767

100. 5-methyl-3-oxo-hexanoyl-ACP:NADP+ oxidoreductase, EC 1.1.1.0
   NADPH + H+ + 5-methyl-3-oxo-hexanoyl-ACP -> NADP + 5-methyl-3-hydroxy-hexanoyl-ACP  (cytosol)

101. 5-methyl-3-hydroxy-hexanoyl-ACP hydro-lyase, EC 4.2.1.0
   5-methyl-3-hydroxy-hexanoyl-ACP -> H2O + 5-methyl-trans-hex-2-enoyl-ACP  (cytosol)

102. 5-methyl-trans-hex-2-enoyl-ACP:NAD+ oxidoreductase (A-specific), EC 1.3.1.0
   NADH + H+ + 5-methyl-trans-hex-2-enoyl-ACP -> NAD + 5-methyl-hexanoyl-ACP  (cytosol)
   Genes: 1590_._370_._peg_._761

103. 5-methyl-hexanoyl-ACP:malonyl-[acyl-carrier-protein] C-acyltransferase (decarboxylating), EC 2.3.1.0
   Malonyl-acyl-carrierprotein- + 5-methyl-hexanoyl-ACP -> CO2 + ACP + 7-methyl-3-oxo-octanoyl-ACP  (cytosol)
   Genes: (1590_._370_._peg_._1021 or 1590_._370_._peg_._771) and 1590_._370_._peg_._767

104. 7-methyl-3-oxo-octanoyl-ACP:NADP+ oxidoreductase, EC 1.1.1.0
   NADPH + H+ + 7-methyl-3-oxo-octanoyl-ACP -> NADP + 7-methyl-3-hydroxy-octanoyl-ACP  (cytosol)

105. 7-methyl-3-hydroxy-octanoyl-ACP hydro-lyase, EC 4.2.1.0
   7-methyl-3-hydroxy-octanoyl-ACP -> H2O + 7-methyl-trans-oct-2-enoyl-ACP  (cytosol)

106. 7-methyl-trans-oct-2-enoyl-ACP:NAD+ oxidoreductase (A-specific), EC 1.3.1.0
   NADH + H+ + 7-methyl-trans-oct-2-enoyl-ACP -> NAD + 7-methyl-octanoyl-ACP  (cytosol)
   Genes: 1590_._370_._peg_._761

107. 7-methyl-octanoyl-ACP:malonyl-[acyl-carrier-protein] C-acyltransferase (decarboxylating), EC 2.3.1.0
   Malonyl-acyl-carrierprotein- + 7-methyl-octanoyl-ACP -> CO2 + ACP + 9-methyl-3-oxo-decanoyl-ACP  (cytosol)
   Genes: (1590_._370_._peg_._1021 or 1590_._370_._peg_._771) and 1590_._370_._peg_._767

108. 9-methyl-3-oxo-decanoyl-ACP:NADP+ oxidoreductase, EC 1.1.1.0
   NADPH + H+ + 9-methyl-3-oxo-decanoyl-ACP -> NADP + 9-methyl-3-hydroxy-decanoyl-ACP  (cytosol)

109. 9-methyl-3-hydroxy-decanoyl-ACP hydro-lyase, EC 4.2.1.0
   9-methyl-3-hydroxy-decanoyl-ACP -> H2O + 9-methyl-trans-dec-2-enoyl-ACP  (cytosol)

110. 9-methyl-trans-dec-2-enoyl-ACP:NAD+ oxidoreductase (A-specific), EC 1.3.1.0
   NADH + H+ + 9-methyl-trans-dec-2-enoyl-ACP -> NAD + 9-methyl-decanoyl-ACP  (cytosol)
   Genes: 1590_._370_._peg_._761

111. 9-methyl-decanoyl-ACP:malonyl-[acyl-carrier-protein] C-acyltransferase (decarboxylating), EC 2.3.1.0
   Malonyl-acyl-carrierprotein- + 9-methyl-decanoyl-ACP -> CO2 + ACP + 11-methyl-3-oxo-dodecanoyl-ACP  (cytosol)
   Genes: (1590_._370_._peg_._1021 or 1590_._370_._peg_._771) and 1590_._370_._peg_._767

112. 11-methyl-3-oxo-dodecanoyl-ACP:NADP+ oxidoreductase, EC 1.1.1.0
   NADPH + H+ + 11-methyl-3-oxo-dodecanoyl-ACP -> NADP + 11-methyl-3-hydroxy-dodecanoyl-ACP  (cytosol)

113. 11-methyl-3-hydroxy-dodecanoyl-ACP hydro-lyase, EC 4.2.1.0
   11-methyl-3-hydroxy-dodecanoyl-ACP -> H2O + 11-methyl-trans-dodec-2-enoyl-ACP  (cytosol)

114. 11-methyl-trans-dodec-2-enoyl-ACP:NAD+ oxidoreductase (A-specific), EC 1.3.1.0
   NADH + H+ + 11-methyl-trans-dodec-2-enoyl-ACP -> NAD + 11-methyl-dodecanoyl-ACP  (cytosol)
   Genes: 1590_._370_._peg_._761

115. 11-methyl-dodecanoyl-ACP:malonyl-[acyl-carrier-protein] C-acyltransferase (decarboxylating), EC 2.3.1.0
   Malonyl-acyl-carrierprotein- + 11-methyl-dodecanoyl-ACP -> CO2 + ACP + 13-methyl-3-oxo-tetra-decanoyl-ACP  (cytosol)
   Genes: (1590_._370_._peg_._1021 or 1590_._370_._peg_._771) and 1590_._370_._peg_._767

116. 13-methyl-3-oxo-tetra-decanoyl-ACP:NADP+ oxidoreductase, EC 1.1.1.0
   NADPH + H+ + 13-methyl-3-oxo-tetra-decanoyl-ACP -> NADP + 13-methyl-3-hydroxy-tetra-decanoyl-ACP  (cytosol)

117. 13-methyl-3-hydroxy-tetra-decanoyl-ACP hydro-lyase, EC 4.2.1.0
   13-methyl-3-hydroxy-tetra-decanoyl-ACP -> H2O + 13-methyl-trans-tetra-dec-2-enoyl-ACP  (cytosol)

118. 13-methyl-trans-tetra-dec-2-enoyl-ACP:NAD+ oxidoreductase (A-specific), EC 1.3.1.0
   NADH + H+ + 13-methyl-trans-tetra-dec-2-enoyl-ACP -> NAD + 13-methyl-tetra-decanoyl-ACP  (cytosol)
   Genes: 1590_._370_._peg_._761

119. 13-methyl-tetra-decanoyl-ACP:malonyl-[acyl-carrier-protein] C-acyltransferase (decarboxylating), EC 2.3.1.0
   Malonyl-acyl-carrierprotein- + 13-methyl-tetra-decanoyl-ACP -> CO2 + ACP + 15-methyl-3-oxo-hexa-decanoyl-ACP  (cytosol)
   Genes: (1590_._370_._peg_._1021 or 1590_._370_._peg_._771) and 1590_._370_._peg_._767

120. 15-methyl-3-oxo-hexa-decanoyl-ACP:NADP+ oxidoreductase, EC 1.1.1.0
   NADPH + H+ + 15-methyl-3-oxo-hexa-decanoyl-ACP -> NADP + 15-methyl-3-hydroxy-hexa-decanoyl-ACP  (cytosol)

121. 15-methyl-3-hydroxy-hexa-decanoyl-ACP hydro-lyase, EC 4.2.1.0
   15-methyl-3-hydroxy-hexa-decanoyl-ACP -> H2O + 15-methyl-trans-hexa-dec-2-enoyl-ACP  (cytosol)

122. 15-methyl-trans-hexa-dec-2-enoyl-ACP:NAD+ oxidoreductase (A-specific), EC 1.3.1.0
   NADH + H+ + 15-methyl-trans-hexa-dec-2-enoyl-ACP -> NAD + 15-methyl-hexa-decanoyl-ACP  (cytosol)
   Genes: 1590_._370_._peg_._761

123. 4-methyl-3-oxo-hexanoyl-ACP:NADP+ oxidoreductase, EC 1.1.1.0
   NADPH + H+ + 4-methyl-3-oxo-hexanoyl-ACP -> NADP + 4-methyl-3-hydroxy-hexanoyl-ACP  (cytosol)

124. 4-methyl-3-hydroxy-hexanoyl-ACP hydro-lyase, EC 4.2.1.0
   4-methyl-3-hydroxy-hexanoyl-ACP -> H2O + 4-methyl-trans-hex-2-enoyl-ACP  (cytosol)

125. 4-methyl-trans-hex-2-enoyl-ACP:NAD+ oxidoreductase (A-specific), EC 1.3.1.0
   NADH + H+ + 4-methyl-trans-hex-2-enoyl-ACP -> NAD + 4-methyl-hexanoyl-ACP  (cytosol)
   Genes: 1590_._370_._peg_._761

126. 4-methyl-hexanoyl-ACP:malonyl-[acyl-carrier-protein] C-acyltransferase (decarboxylating), EC 2.3.1.0
   Malonyl-acyl-carrierprotein- + 4-methyl-hexanoyl-ACP -> CO2 + ACP + 6-methyl-3-oxo-octanoyl-ACP  (cytosol)
   Genes: (1590_._370_._peg_._1021 or 1590_._370_._peg_._771) and 1590_._370_._peg_._767

127. 6-methyl-3-oxo-octanoyl-ACP:NADP+ oxidoreductase, EC 1.1.1.0
   NADPH + H+ + 6-methyl-3-oxo-octanoyl-ACP -> NADP + 6-methyl-3-hydroxy-octanoyl-ACP  (cytosol)

128. 6-methyl-3-hydroxy-octanoyl-ACP hydro-lyase, EC 4.2.1.0
   6-methyl-3-hydroxy-octanoyl-ACP -> H2O + 6-methyl-trans-oct-2-enoyl-ACP  (cytosol)

129. 6-methyl-trans-oct-2-enoyl-ACP:NAD+ oxidoreductase (A-specific), EC 1.3.1.0
   NADH + H+ + 6-methyl-trans-oct-2-enoyl-ACP -> NAD + 6-methyl-octanoyl-ACP  (cytosol)
   Genes: 1590_._370_._peg_._761

130. 6-methyl-octanoyl-ACP:malonyl-[acyl-carrier-protein] C-acyltransferase (decarboxylating), EC 2.3.1.0
   Malonyl-acyl-carrierprotein- + 6-methyl-octanoyl-ACP -> CO2 + ACP + 8-methyl-3-oxo-decanoyl-ACP  (cytosol)
   Genes: (1590_._370_._peg_._1021 or 1590_._370_._peg_._771) and 1590_._370_._peg_._767

131. 8-methyl-3-oxo-decanoyl-ACP:NADP+ oxidoreductase, EC 1.1.1.0
   NADPH + H+ + 8-methyl-3-oxo-decanoyl-ACP -> NADP + 8-methyl-3-hydroxy-decanoyl-ACP  (cytosol)

132. 8-methyl-3-hydroxy-decanoyl-ACP hydro-lyase, EC 4.2.1.0
   8-methyl-3-hydroxy-decanoyl-ACP -> H2O + 8-methyl-trans-dec-2-enoyl-ACP  (cytosol)

133. 8-methyl-trans-dec-2-enoyl-ACP:NAD+ oxidoreductase (A-specific), EC 1.3.1.0
   NADH + H+ + 8-methyl-trans-dec-2-enoyl-ACP -> NAD + 8-methyl-decanoyl-ACP  (cytosol)
   Genes: 1590_._370_._peg_._761

134. 8-methyl-decanoyl-ACP:malonyl-[acyl-carrier-protein] C-acyltransferase (decarboxylating), EC 2.3.1.0
   Malonyl-acyl-carrierprotein- + 8-methyl-decanoyl-ACP -> CO2 + ACP + 10-methyl-3-oxo-dodecanoyl-ACP  (cytosol)
   Genes: (1590_._370_._peg_._1021 or 1590_._370_._peg_._771) and 1590_._370_._peg_._767

135. 10-methyl-3-oxo-dodecanoyl-ACP:NADP+ oxidoreductase, EC 1.1.1.0
   NADPH + H+ + 10-methyl-3-oxo-dodecanoyl-ACP -> NADP + 10-methyl-3-hydroxy-dodecanoyl-ACP  (cytosol)

136. 10-methyl-3-hydroxy-dodecanoyl-ACP hydro-lyase, EC 4.2.1.0
   10-methyl-3-hydroxy-dodecanoyl-ACP -> H2O + 10-methyl-trans-dodec-2-enoyl-ACP  (cytosol)

137. 10-methyl-trans-dodec-2-enoyl-ACP:NAD+ oxidoreductase (A-specific), EC 1.3.1.0
   NADH + H+ + 10-methyl-trans-dodec-2-enoyl-ACP -> NAD + 10-methyl-dodecanoyl-ACP  (cytosol)
   Genes: 1590_._370_._peg_._761

138. 10-methyl-dodecanoyl-ACP:malonyl-[acyl-carrier-protein] C-acyltransferase (decarboxylating), EC 2.3.1.0
   Malonyl-acyl-carrierprotein- + 10-methyl-dodecanoyl-ACP -> CO2 + ACP + 12-methyl-3-oxo-tetra-decanoyl-ACP  (cytosol)
   Genes: (1590_._370_._peg_._1021 or 1590_._370_._peg_._771) and 1590_._370_._peg_._767